One subsystem of Mada106 (Talon-Jost/SynCom), a genome-scale metabolic model of an organism or community that the file does not name: 5 reactions and 6 genes.

1. L-Tryptophan:2-oxoglutarate aminotransferase, EC 2.6.1.1, 2.6.1.57, 2.6.1.27
   2-Oxoglutarate + L-Tryptophan <-> L-Glutamate + Indolepyruvate  (cytosol)
   Genes: gnl_DSMZ_unitig_0_quiver_consensus_525012_523801

2. 5-Hydroxy-L-tryptophan:2-oxoglutarate aminotransferase, EC 2.6.1.1, 2.6.1.57, 2.6.1.27
   2-Oxoglutarate + 5-Hydroxy-L-tryptophan <-> L-Glutamate + 5-Hydroxyindolepyruvate  (cytosol)
   Genes: gnl_DSMZ_unitig_0_quiver_consensus_525012_523801

3. 3-(aryl)acrylate reductase, EC 1.3.8.15
   (E)-Cinnamate + ETF-Reduced -> H+ + ETF-Oxidized + Phenylpropanoate  (cytosol)
   Genes: gnl_DSMZ_unitig_0_quiver_consensus_2143555_2142407 or gnl_DSMZ_unitig_0_quiver_consensus_2304169_2303027 or gnl_DSMZ_unitig_0_quiver_consensus_2328970_2327789 or gnl_DSMZ_unitig_0_quiver_consensus_334719_333613 or gnl_DSMZ_unitig_0_quiver_consensus_690165_691319

4. 3-(aryl)acrylate reductase, EC 1.3.8.15
   ETF-Reduced + (2E)-3-(1H-indol-3-yl)prop-2-enoate -> H+ + ETF-Oxidized + 3-(1H-indol-3-yl)propanoate  (cytosol)
   Genes: gnl_DSMZ_unitig_0_quiver_consensus_2143555_2142407 or gnl_DSMZ_unitig_0_quiver_consensus_2304169_2303027 or gnl_DSMZ_unitig_0_quiver_consensus_2328970_2327789 or gnl_DSMZ_unitig_0_quiver_consensus_334719_333613 or gnl_DSMZ_unitig_0_quiver_consensus_690165_691319

5. 3-(aryl)acrylate reductase, EC 1.3.8.15
   4-Coumarate + ETF-Reduced -> H+ + ETF-Oxidized + Phloretate  (cytosol)
   Genes: gnl_DSMZ_unitig_0_quiver_consensus_2143555_2142407 or gnl_DSMZ_unitig_0_quiver_consensus_2304169_2303027 or gnl_DSMZ_unitig_0_quiver_consensus_2328970_2327789 or gnl_DSMZ_unitig_0_quiver_consensus_334719_333613 or gnl_DSMZ_unitig_0_quiver_consensus_690165_691319

Genes: gnl_DSMZ_unitig_0_quiver_consensus_525012_523801, gnl_DSMZ_unitig_0_quiver_consensus_2143555_2142407, gnl_DSMZ_unitig_0_quiver_consensus_2304169_2303027, gnl_DSMZ_unitig_0_quiver_consensus_2328970_2327789, gnl_DSMZ_unitig_0_quiver_consensus_334719_333613, gnl_DSMZ_unitig_0_quiver_consensus_690165_691319

Subsystem: L-tyrosine degradation V (Stickland reaction)